A KEGG organism pathway
Organism: Hymenobacter sp. APR13 (Prokaryotes > Bacteria > Bacteroidota > Hymenobacter)
Projected from a reference pathway through KEGG orthologs, so not all of it need apply to this organism.

Reaction sequence 1 (genes listed for only part of it):
(1) GTP => Formamidopyrimidine nucleoside triphosphate. GTP + H2O <=> Formamidopyrimidine nucleoside triphosphate (R00428, EC 3.5.4.16). Catalysed by GTP cyclohydrolase IA: N008_12775.
(2) Formamidopyrimidine nucleoside triphosphate => 2,5-Diaminopyrimidine nucleoside triphosphate. Formamidopyrimidine nucleoside triphosphate + H2O <=> 2,5-Diaminopyrimidine nucleoside triphosphate + Formate (R05046, EC 3.5.4.16). Catalysed by GTP cyclohydrolase IA: N008_12775.
(3) 2,5-Diaminopyrimidine nucleoside triphosphate <=> 2,5-Diamino-6-(5'-triphosphoryl-3',4'-trihydroxy-2'-oxopentyl)-amino-4-oxopyrimidine (R05048, EC 3.5.4.16). Catalysed by GTP cyclohydrolase IA: N008_12775.
(4) 2,5-Diamino-6-(5'-triphosphoryl-3',4'-trihydroxy-2'-oxopentyl)-amino-4-oxopyrimidine => 7,8-Dihydroneopterin 3'-triphosphate. 7,8-Dihydroneopterin 3'-triphosphate + H2O <=> 2,5-Diamino-6-(5'-triphosphoryl-3',4'-trihydroxy-2'-oxopentyl)-amino-4-oxopyrimidine (R04639, EC 3.5.4.16). Catalysed by GTP cyclohydrolase IA: N008_12775.
(5) 7,8-Dihydroneopterin 3'-triphosphate => Dihydroneopterin phosphate. Reaction R04638. No gene is listed for this step.
(6) Dihydroneopterin phosphate => 7,8-Dihydroneopterin. Reaction R04621. No gene is listed for this step.
(7) 7,8-Dihydroneopterin => 6-(Hydroxymethyl)-7,8-dihydropterin. 7,8-Dihydroneopterin <=> Glycolaldehyde + 6-(Hydroxymethyl)-7,8-dihydropterin (R03504, EC 4.1.2.25). Catalysed by 7,8-dihydroneopterin aldolase/epimerase/oxygenase: N008_12920.
(8) 6-(Hydroxymethyl)-7,8-dihydropterin => 6-Hydroxymethyl-7,8-dihydropterin diphosphate. ATP + 6-(Hydroxymethyl)-7,8-dihydropterin <=> AMP + 6-Hydroxymethyl-7,8-dihydropterin diphosphate (R03503, EC 2.7.6.3). Catalysed by 2-amino-4-hydroxy-6-hydroxymethyldihydropteridine diphosphokinase: N008_02020.
(9) From the product of step 7: 6-(Hydroxymethyl)-7,8-dihydropterin => Dihydropteroate. 6-(Hydroxymethyl)-7,8-dihydropterin + 4-Aminobenzoate <=> Dihydropteroate + H2O (R03066, EC 2.5.1.15). Catalysed by dihydropteroate synthase: N008_09805.
(10) From the product of step 8: 6-Hydroxymethyl-7,8-dihydropterin diphosphate => Dihydropteroate. 6-Hydroxymethyl-7,8-dihydropterin diphosphate + 4-Aminobenzoate <=> Diphosphate + Dihydropteroate (R03067, EC 2.5.1.15). Catalysed by dihydropteroate synthase: N008_09805.
(11) Dihydropteroate => Dihydrofolate. ATP + Dihydropteroate + L-Glutamate <=> ADP + Orthophosphate + Dihydrofolate (R02237, EC 6.3.2.12, 6.3.2.17). Catalysed by dihydrofolate synthase / folylpolyglutamate synthase: N008_18180.
(12) Dihydrofolate <=> Tetrahydrofolate. Tetrahydrofolate + NAD+ <=> Dihydrofolate + NADH + H+ (R00936, EC 1.5.1.3). Catalysed by dihydrofolate reductase: N008_15255. Alternatively: Tetrahydrofolate + NADP+ <=> Dihydrofolate + NADPH + H+ (R00939, EC 1.5.1.3). Catalysed by dihydrofolate reductase: N008_15255.

Reaction sequence 2 (genes listed for only part of it):
(1) GTP => Formamidopyrimidine nucleoside triphosphate. Reaction R00428 (N008_12775), as in step 1 of reaction sequence 1.
(2) Formamidopyrimidine nucleoside triphosphate => 2,5-Diaminopyrimidine nucleoside triphosphate. Reaction R05046 (N008_12775), as in step 2 of reaction sequence 1.
(3) 2,5-Diaminopyrimidine nucleoside triphosphate => 2,5-Diamino-6-(5'-triphosphoryl-3',4'-trihydroxy-2'-oxopentyl)-amino-4-oxopyrimidine. Reaction R05048 (N008_12775), as in step 3 of reaction sequence 1.
(4) 2,5-Diamino-6-(5'-triphosphoryl-3',4'-trihydroxy-2'-oxopentyl)-amino-4-oxopyrimidine => 7,8-Dihydroneopterin 3'-triphosphate. Reaction R04639 (N008_12775), as in step 4 of reaction sequence 1.
(5) 7,8-Dihydroneopterin 3'-triphosphate => 6-Carboxy-5,6,7,8-tetrahydropterin. 7,8-Dihydroneopterin 3'-triphosphate + H2O <=> 6-Carboxy-5,6,7,8-tetrahydropterin + Acetaldehyde + Triphosphate (R09959, EC 4.1.2.50). Catalysed by 6-pyruvoyltetrahydropterin/6-carboxytetrahydropterin synthase: N008_12780, N008_14115.
(6) 6-Carboxy-5,6,7,8-tetrahydropterin => 7-Carboxy-7-carbaguanine. 6-Carboxy-5,6,7,8-tetrahydropterin <=> 7-Carboxy-7-carbaguanine + Ammonia (R10002, EC 4.3.99.3). Catalysed by 7-carboxy-7-deazaguanine synthase: N008_18635.
(7) 7-Carboxy-7-carbaguanine => 7-Cyano-7-carbaguanine. Reaction R09978. No gene is listed for this step.
(8) 7-Cyano-7-carbaguanine => 7-Aminomethyl-7-carbaguanine. Reaction R07605. No gene is listed for this step.

Reaction sequence 3 (genes listed for only part of it):
(1) GTP => (8S)-3',8-Cyclo-7,8-dihydroguanosine 5'-triphosphate. GTP + S-Adenosyl-L-methionine + Reduced acceptor <=> (8S)-3',8-Cyclo-7,8-dihydroguanosine 5'-triphosphate + 5'-Deoxyadenosine + L-Methionine + Acceptor (R09394, EC 4.1.99.22). Catalysed by GTP 3',8-cyclase: N008_09190.
(2) (8S)-3',8-Cyclo-7,8-dihydroguanosine 5'-triphosphate => Precursor Z. (8S)-3',8-Cyclo-7,8-dihydroguanosine 5'-triphosphate + H2O <=> Precursor Z + Diphosphate (R11372, EC 4.6.1.17). Catalysed by cyclic pyranopterin monophosphate synthase: N008_09170.
(3) Precursor Z => Molybdopterin. Precursor Z + 2 Thiocarboxy-[sulfur-carrier protein] <=> Molybdopterin + 2 Sulfur-carrier protein (R09395, EC 2.8.1.12). Catalysed by molybdopterin synthase catalytic subunit: N008_09180.
(4) Molybdopterin => Adenylated molybdopterin. Reaction R09726. No gene is listed for this step.
(5) Adenylated molybdopterin => Molybdoenzyme molybdenum cofactor. Adenylated molybdopterin + Molybdate <=> Molybdoenzyme molybdenum cofactor + AMP + H2O (R09735, EC 2.10.1.1). Catalysed by molybdopterin molybdotransferase: N008_09160.

Further reactions:
  GTP => 2,5-Diamino-6-(5-phospho-D-ribosylamino)pyrimidin-4(3H)-one. GTP + 4 H2O <=> Formate + 2,5-Diamino-6-(5-phospho-D-ribosylamino)pyrimidin-4(3H)-one + 2 Orthophosphate (R00425, EC 3.5.4.25). Catalysed by 3,4-dihydroxy 2-butanone 4-phosphate synthase / GTP cyclohydrolase II: N008_19025.
  7,8-Dihydroneopterin 3'-triphosphate => 6-Pyruvoyltetrahydropterin. 7,8-Dihydroneopterin 3'-triphosphate <=> 6-Pyruvoyltetrahydropterin + Triphosphate (R04286, EC 4.2.3.12). Catalysed by 6-pyruvoyltetrahydropterin/6-carboxytetrahydropterin synthase: N008_12780, N008_14115.
  7,8-Dihydroneopterin => 7,8-Dihydroxanthopterin. 7,8-Dihydroneopterin + Oxygen <=> 7,8-Dihydroxanthopterin + Formate + Glycolaldehyde (R11037, EC 1.13.11.81). Catalysed by 7,8-dihydroneopterin aldolase/epimerase/oxygenase: N008_12920.
  7,8-Dihydroneopterin <=> 7,8-Dihydromonapterin (R11073, EC 5.1.99.8). Catalysed by 7,8-dihydroneopterin aldolase/epimerase/oxygenase: N008_12920.
  Dihydrofolate <=> Folate. Dihydrofolate + NAD+ <=> Folate + NADH + H+ (R02235, EC 1.5.1.3). Catalysed by dihydrofolate reductase: N008_15255.
  Folate => Tetrahydrofolate. Tetrahydrofolate + 2 NAD+ <=> Folate + 2 NADH + 2 H+ (R00937, EC 1.5.1.3). Catalysed by dihydrofolate reductase: N008_15255.
  Tetrahydrofolate <=> THF-L-glutamate. ATP + Tetrahydrofolate + L-Glutamate <=> ADP + Orthophosphate + THF-L-glutamate (R00942, EC 6.3.2.17). Catalysed by dihydrofolate synthase / folylpolyglutamate synthase: N008_18180.
  Folate => Tetrahydrofolate. Tetrahydrofolate + 2 NADP+ <=> Folate + 2 NADPH + 2 H+ (R00940, EC 1.5.1.3). Catalysed by dihydrofolate reductase: N008_15255.
  Dihydrofolate <=> Folate. Dihydrofolate + NADP+ <=> Folate + NADPH + H+ (R02236, EC 1.5.1.3). Catalysed by dihydrofolate reductase: N008_15255.
  Tetrahydrobiopterin => 4a-Hydroxytetrahydrobiopterin. L-Phenylalanine + Tetrahydrobiopterin + Oxygen <=> L-Tyrosine + 4a-Hydroxytetrahydrobiopterin (R07211, EC 1.14.16.1). Catalysed by phenylalanine-4-hydroxylase: N008_00565, N008_00570.
  4a-Hydroxytetrahydrobiopterin => Dihydrobiopterin. 4a-Hydroxytetrahydrobiopterin <=> Dihydrobiopterin + H2O (R04734, EC 4.2.1.96). Catalysed by 4a-hydroxytetrahydrobiopterin dehydratase: N008_08550.
  7,8-Dihydrobiopterin => Tetrahydrobiopterin. Tetrahydrobiopterin + NADP+ <=> 7,8-Dihydrobiopterin + NADPH + H+ (R11765, EC 1.5.1.3). Catalysed by dihydrofolate reductase: N008_15255.
  Molybdoenzyme molybdenum cofactor => Guanylyl molybdenum cofactor. Molybdoenzyme molybdenum cofactor + GTP <=> Guanylyl molybdenum cofactor + Diphosphate (R11581, EC 2.7.7.77). Catalysed by molybdenum cofactor guanylyltransferase: N008_09175.
  Molybdoenzyme molybdenum cofactor => Cytidylyl molybdenum cofactor. Molybdoenzyme molybdenum cofactor + CTP <=> Cytidylyl molybdenum cofactor + Diphosphate (R11582, EC 2.7.7.76). Catalysed by molybdenum cofactor cytidylyltransferase: N008_00960.
  Chorismate => 4-Amino-4-deoxychorismate. Chorismate + L-Glutamine <=> 4-Amino-4-deoxychorismate + L-Glutamate (R01716, EC 2.6.1.85). Catalysed by para-aminobenzoate synthetase component I: N008_16795.
  4-Amino-4-deoxychorismate => 4-Aminobenzoate. 4-Amino-4-deoxychorismate <=> 4-Aminobenzoate + Pyruvate (R05553, EC 4.1.3.38). Catalysed by 4-amino-4-deoxychorismate lyase: N008_17310.
  THF-polyglutamate <=> THF-polyglutamate. ATP + THF-polyglutamate(n) + L-Glutamate <=> ADP + Orthophosphate + THF-polyglutamate(n+1) (R04241, EC 6.3.2.17). Catalysed by dihydrofolate synthase / folylpolyglutamate synthase: N008_18180.

This pathway is Folate biosynthesis - Hymenobacter sp. APR13.
KEGG pathway hym00790
Class: Metabolism > Metabolism of cofactors and vitamins
